# Cardiolipin Biosynthesis CL(i-12:0/a-13:0/a-25:0/18:2(9Z,11Z)) (SMP0049536, PW050444)

Organism: Homo sapiens
Category: Disease

## Reactions and transport
1. NADH + Dihydroxyacetone phosphate + Hydrogen Ion => NAD + Glycerol 3-phosphate; catalyst: Glycerol-3-phosphate dehydrogenase [NAD(+)], cytoplasmic (GPD1)
2. Isododecanoyl-CoA + Glycerol 3-phosphate => Coenzyme A + LPA(i-12:0/0:0); catalyst: Glycerol-3-phosphate acyltransferase 1, mitochondrial (GPAM)
3. LPA(i-12:0/0:0) + Anteisotridecanoyl-CoA => Coenzyme A + PA(i-12:0/a-13:0); catalyst: 1-acyl-sn-glycerol-3-phosphate acyltransferase epsilon (AGPAT5)
4. Cytidine triphosphate + PA(i-12:0/a-13:0) => CDP-DG(i-12:0/a-13:0) + Pyrophosphate; catalyst: Phosphatidate cytidylyltransferase 2 (CDS2); EC 2.7.7.41
5. CDP-DG(i-12:0/a-13:0) + Glycerol 3-phosphate => Cytidine monophosphate + PGP(i-12:0/a-13:0); catalyst: CDP-diacylglycerol--glycerol-3-phosphate 3-phosphatidyltransferase, mitochondrial (PGS1); EC 2.7.8.5
6. Water + PGP(i-12:0/a-13:0) => PG(i-12:0/a-13:0) + Phosphate; catalyst: Phosphatidylglycerophosphatase and protein-tyrosine phosphatase 1 (PTPMT1)
7. CDP-DG(a-25:0/18:2(9Z,11Z)) + PG(i-12:0/a-13:0) => Cytidine monophosphate + CL(i-12:0/a-13:0/a-25:0/18:2(9Z,11Z)); catalyst: Cardiolipin synthase (CRLS1)

## Linked pathways
Glycolysis via Dihydroxyacetone phosphate

## Proteins
Phosphatidate cytidylyltransferase 2 (CDS2, O95674); Cardiolipin synthase (CRLS1, Q9UJA2); CDP-diacylglycerol--glycerol-3-phosphate 3-phosphatidyltransferase, mitochondrial (PGS1, Q32NB8); Glycerol-3-phosphate acyltransferase 1, mitochondrial (GPAM, Q9HCL2); Glycerol-3-phosphate dehydrogenase [NAD(+)], cytoplasmic (GPD1, P21695); Phosphatidylglycerophosphatase and protein-tyrosine phosphatase 1 (PTPMT1, Q8WUK0); 1-acyl-sn-glycerol-3-phosphate acyltransferase epsilon (AGPAT5, Q9NUQ2)

## Metabolites
Anteisotridecanoyl-CoA; CDP-DG(a-25:0/18:2(9Z,11Z)); CDP-DG(i-12:0/a-13:0); CL(i-12:0/a-13:0/a-25:0/18:2(9Z,11Z)); Coenzyme A; Cytidine monophosphate; Cytidine triphosphate; Dihydroxyacetone phosphate; Glycerol 3-phosphate; Hydrogen Ion; Isododecanoyl-CoA; LPA(i-12:0/0:0); NAD; NADH; PA(i-12:0/a-13:0); PG(i-12:0/a-13:0); PGP(i-12:0/a-13:0); Phosphate; Pyrophosphate; Water

## Description
Cardiolipin (CL) is an important component of the inner mitochondrial membrane where it constitutes about 20% of the total lipid composition. It is essential for the optimal function of numerous enzymes that are involved in mitochondrial energy metabolism. (Wikipedia) Cardiolipin biosynthesis occurs mainly in the mitochondria, but there also exists an alternative synthesis route for CDP-diacylglycerol that takes place in the endoplasmic reticulum. This second route may supplement this pathway. All membrane-localized enzymes are coloured dark green in the image. First, dihydroxyacetone phosphate (or glycerone phosphate) from glycolysis is used by the cytosolic enzyme glycerol-3-phosphate dehydrogenase [NAD(+)] to synthesize sn-glycerol 3-phosphate. Second, the mitochondrial outer membrane enzyme glycerol-3-phosphate acyltransferase esterifies an acyl-group to the sn-1 position of sn-glycerol 3-phosphate to form 1-acyl-sn-glycerol 3-phosphate (lysophosphatidic acid or LPA). Third, the enzyme 1-acyl-sn-glycerol-3-phosphate acyltransferase converts LPA into phosphatidic acid (PA or 1,2-diacyl-sn-glycerol 3-phosphate) by esterifying an acyl-group to the sn-2 position of the glycerol backbone. PA is then transferred to the inner mitochondrial membrane to continue cardiolipin synthesis. Fourth, magnesium-dependent phosphatidate cytidylyltransferase catalyzes the conversion of PA into CDP-diacylglycerol. Fifth, CDP-diacylglycerol--glycerol-3-phosphate 3-phosphatidyltransferase synthesizes phosphatidylglycerophosphate (PGP). Sixth, phosphatidylglycerophosphatase and protein-tyrosine phosphatase dephosphorylates PGP to form phosphatidylglycerol (PG). Last, cardiolipin synthase catalyzes the synthesis of cardiolipin by transferring a phosphatidyl group from a second CDP-diacylglycerol to PG. It requires a divalent metal cation cofactor. Newly synthesized cardiolipins undergo remodeling, a process carried out by the enzyme tafazzin. A mutated tafazzin gene disrupts this post-synthetic remodeling and causes Barth syndrome (BTHS), an X-linked human disease (PMID: 16973164). BTHS patients seem to lack acyl specificity and consequently, many potential cardiolipin species can exist (PMID: 16226238).

## References
PMID 16678169, PMID 21173190, PMID 22409430, PMID 18238778, PMID 16460752, PMID 24549054, PMID 7772607, PMID 14702039, PMID 17974005